VYCS01-draft (chinnyy/Gapseq_sponge_MAGs): thiazole component of thiamine diphosphate biosynthesis II
Organism: an organism or community that the file does not name
3 reactions and 3 genes.

- Pyruvate + H+ + Glyceraldehyde3-phosphate → CO2 + 1-deoxy-D-xylulose5-phosphate in the cytosol. 1-Deoxy-D-xylulose-5-phosphate pyruvate-lyase (carboxylating) (EC 2.2.1.7, 4.1.3.37), encoded by contig_1_782834_783820 or contig_1_781220_781879. KEGG R05636; MetaNetX MNXR97831.
- L-Cysteine + a [ThiI sulfur-carrier protein]-L-cysteine → L-Alanine + a ThiI persulfide in the cytosol. RXN-9787 (EC 2.8.1.7), encoded by contig_1_564295_565416.
- 2 Reducedferredoxin + a ThiI persulfide + Adenylated-ThiS-Proteins → AMP + 2 Oxidizedferredoxin + a [ThiI sulfur-carrier protein]-L-cysteine + C-terminal Gly-NH-CH(2)-C(O)SH residue in the cytosol. RXN-9788 (EC 2.8.1.7), encoded by contig_1_564295_565416.

Genes: contig_1_782834_783820, contig_1_781220_781879, contig_1_564295_565416